# Glycerolipid metabolism - Lacticaseibacillus paracasei BD-II
KEGG pathway lcs00561
Organism: Lacticaseibacillus paracasei BD-II (Prokaryotes > Bacteria > Bacilli > Lacticaseibacillus)
Derived from the reference map by orthology, which does not show that the pathway is active here.
Class: Metabolism > Lipid metabolism

[Reactions]
- 1-Acyl-sn-glycerol 3-phosphate => Phosphatidate. Phosphatidate + CoA <=> 1-Acyl-sn-glycerol 3-phosphate + Acyl-CoA (R02241, EC 2.3.1.51). Catalysed by 1-acyl-sn-glycerol-3-phosphate acyltransferase: LCBD_1789.
- Glycerol => sn-Glycerol 3-phosphate. ATP + Glycerol <=> ADP + sn-Glycerol 3-phosphate (R00847, EC 2.7.1.30). Catalysed by glycerol kinase: glpK (LCBD_0729), glpK (LCBD_2846).
- Acyl phosphate + sn-Glycerol 3-phosphate => 1-Acyl-sn-glycerol 3-phosphate. Acyl phosphate + sn-Glycerol 3-phosphate <=> 1-Acyl-sn-glycerol 3-phosphate + Orthophosphate (R12241, EC 2.3.1.275). Catalysed by acyl phosphate:glycerol-3-phosphate acyltransferase: LCBD_1609.
- 1,2-Diacyl-sn-glycerol => Phosphatidate. ATP + 1,2-Diacyl-sn-glycerol <=> ADP + Phosphatidate (R02240, EC 2.7.1.107). Catalysed by diacylglycerol kinase (ATP): LCBD_1200.
- Diglucosyldiacylglycerol => Glycerophosphoglycoglycerolipid. Phosphatidylglycerol + Diglucosyldiacylglycerol <=> 1,2-Diacyl-sn-glycerol + Glycerophosphoglycoglycerolipid (R05081, EC 2.7.8.20). Catalysed by lipoteichoic acid synthase: LCBD_0920, LCBD_1264.
- Digalactosyl-diacylglycerol => 1,2-Diacyl-3-beta-D-galactosyl-sn-glycerol. Digalactosyl-diacylglycerol + H2O <=> 1,2-Diacyl-3-beta-D-galactosyl-sn-glycerol + D-Galactose (R04470, EC 3.2.1.22). Catalysed by alpha-galactosidase: LCBD_2237.
- 1,2-Diacyl-sn-glycerol => 1,2-Diacyl-3-alpha-D-glucosyl-sn-glycerol. UDP-glucose + 1,2-Diacyl-sn-glycerol <=> UDP + 1,2-Diacyl-3-alpha-D-glucosyl-sn-glycerol (R10850, EC 2.4.1.337). Catalysed by 1,2-diacylglycerol 3-alpha-glucosyltransferase: LCBD_0913.
- alpha-Kojibiosyldiacylglycerol => Glycerophosphoglycoglycerolipid. Phosphatidylglycerol + alpha-Kojibiosyldiacylglycerol <=> 1,2-Diacyl-sn-glycerol + Glycerophosphoglycoglycerolipid (R10849, EC 2.7.8.20). Catalysed by lipoteichoic acid synthase: LCBD_0920, LCBD_1264.
- Glycerone => Glycerone phosphate. Phosphoenolpyruvate + Glycerone <=> Pyruvate + Glycerone phosphate (R01012, EC 2.7.1.121). Catalysed by phosphoenolpyruvate---glycerone phosphotransferase subunit DhaK: LCBD_0491, LCBD_0421; phosphoenolpyruvate---glycerone phosphotransferase subunit DhaL: LCBD_0490, LCBD_0420; phosphoenolpyruvate---glycerone phosphotransferase subunit DhaM: LCBD_0489.
- Acyl-[acyl-carrier protein] => Acyl phosphate. Acyl-[acyl-carrier protein] + Orthophosphate <=> Acyl phosphate + Acyl-carrier protein (R12240, EC 2.3.1.274). Catalysed by phosphate acyltransferase: plsX (LCBD_1814).
